Terpenoid backbone biosynthesis in an organism or community that the file does not name
Subsystem of bg11-EX_photon_e:478.046-control_6h_30Context_Model (extrevaro/e-merlin), a genome-scale metabolic model of an organism or community that the file does not name. It holds 3 reactions and 2 genes.
The model file names no subsystems; reactions are grouped by the subsystem or pathway that their identifiers have in BiGG, VMH, KEGG or MetaCyc, so a group may be only a fragment of its pathway.

1. 2C-methyl-D-erythritol 2,4 cyclodiphosphate dehydratase (MECDPDH_syn)
   Nicotinamide adenine dinucleotide phosphate - reduced + 2-C-methyl-D-erythritol 2,4-cyclodiphosphate → H2O + Nicotinamide adenine dinucleotide phosphate + 1-hydroxy-2-methyl-2-(E)-butenyl 4-diphosphate  (cytosol)
   Genes: SGL_RS07775

2. 1-hydroxy-2-methyl-2-(E)-butenyl 4-diphosphate reductase (dmpp) (DMPPS_syn), EC 1.17.1.2
   H+ + Nicotinamide adenine dinucleotide phosphate - reduced + 1-hydroxy-2-methyl-2-(E)-butenyl 4-diphosphate → H2O + Nicotinamide adenine dinucleotide phosphate + Dimethylallyl diphosphate  (cytosol)
   Genes: SGL_RS13250

3. 1-hydroxy-2-methyl-2-(E)-butenyl 4-diphosphate reductase (ipdp) (IPDPS_syn), EC 1.17.1.2
   H+ + Nicotinamide adenine dinucleotide phosphate - reduced + 1-hydroxy-2-methyl-2-(E)-butenyl 4-diphosphate → H2O + Nicotinamide adenine dinucleotide phosphate + Isopentenyl diphosphate  (cytosol)
   Genes: SGL_RS13250